modelPP_hLF (edkerk/pcSecYeastSpecies): Reactions with no subsystem (part 96 of 115)
Organism: Komagataella phaffii GS115
18092 reactions and 849 genes.

16089. r_PAS_chr4_0398_peptide_translation
   1102 H2O + 551 ATP + 551 GTP + 8 L-Tyrosyl-tRNA(Tyr) + 30 L-Alanyl-tRNA(Ala) + 9 L-Arginyl-tRNA(Arg) + 6 L-Asparaginyl-tRNA(Asn) + 9 L-Cysteinyl-tRNA(Cys) + 8 L-Glutaminyl-tRNA(Gln) + 27 Glycyl-tRNA(Gly) + 3 L-Histidyl-tRNA(His) + 19 L-Isoleucyl-tRNA(Ile) + 26 L-Leucyl-tRNA(Leu) + 17 L-Lysine-tRNA (Lys) + 13 L-Methionyl-tRNA (Met) + 5 L-Phenylalanyl-tRNA(Phe) + 10 L-Prolyl-tRNA(Pro) + 23 L-Seryl-tRNA(Ser) + 17 L-Threonyl-tRNA(Thr) + L-Tryptophanyl-tRNA(Trp) + 17 L-Valyl-tRNA(Val) + 7 L-Aspartyl-tRNA(Asp) + 20 L-Glutamyl-tRNA(Glu) -> 1102 H+ + 1102 Phosphate + 551 ADP + 551 GDP + 8 tRNA(Tyr) + 30 tRNA(Ala) + 9 tRNA(Arg) + 6 tRNA(Asn) + 9 tRNA(Cys) + 8 tRNA(Gln) + 27 tRNA(Gly) + 3 tRNA(His) + 19 tRNA(Ile) + 26 tRNA(Leu) + 17 tRNA(Lys) + 13 tRNA(Met) + 5 tRNA(Phe) + 10 tRNA(Pro) + 23 tRNA(Ser) + 17 tRNA(Thr) + tRNA(Trp) + 17 tRNA(Val) + 7 tRNA(Asp) + 20 tRNA (Glu) + PAS_chr4_0398_peptide  (cytoplasm)

16090. r_PAS_chr4_0401_peptide_translation
   1898 H2O + 949 ATP + 949 GTP + 27 L-Tyrosyl-tRNA(Tyr) + 21 L-Alanyl-tRNA(Ala) + 16 L-Arginyl-tRNA(Arg) + 19 L-Asparaginyl-tRNA(Asn) + 14 L-Cysteinyl-tRNA(Cys) + 16 L-Glutaminyl-tRNA(Gln) + 30 Glycyl-tRNA(Gly) + 10 L-Histidyl-tRNA(His) + 23 L-Isoleucyl-tRNA(Ile) + 58 L-Leucyl-tRNA(Leu) + 40 L-Lysine-tRNA (Lys) + 10 L-Methionyl-tRNA (Met) + 24 L-Phenylalanyl-tRNA(Phe) + 18 L-Prolyl-tRNA(Pro) + 42 L-Seryl-tRNA(Ser) + 20 L-Threonyl-tRNA(Thr) + 6 L-Tryptophanyl-tRNA(Trp) + 19 L-Valyl-tRNA(Val) + 32 L-Aspartyl-tRNA(Asp) + 29 L-Glutamyl-tRNA(Glu) -> 1898 H+ + 1898 Phosphate + 949 ADP + 949 GDP + 27 tRNA(Tyr) + 21 tRNA(Ala) + 16 tRNA(Arg) + 19 tRNA(Asn) + 14 tRNA(Cys) + 16 tRNA(Gln) + 30 tRNA(Gly) + 10 tRNA(His) + 23 tRNA(Ile) + 58 tRNA(Leu) + 40 tRNA(Lys) + 10 tRNA(Met) + 24 tRNA(Phe) + 18 tRNA(Pro) + 42 tRNA(Ser) + 20 tRNA(Thr) + 6 tRNA(Trp) + 19 tRNA(Val) + 32 tRNA(Asp) + 29 tRNA (Glu) + PAS_chr4_0401_peptide  (cytoplasm)

16091. r_PAS_chr4_0405_peptide_translation
   1382 H2O + 691 ATP + 691 GTP + 9 L-Tyrosyl-tRNA(Tyr) + 11 L-Alanyl-tRNA(Ala) + 10 L-Arginyl-tRNA(Arg) + 21 L-Asparaginyl-tRNA(Asn) + 5 L-Cysteinyl-tRNA(Cys) + 17 L-Glutaminyl-tRNA(Gln) + 23 Glycyl-tRNA(Gly) + 7 L-Histidyl-tRNA(His) + 21 L-Isoleucyl-tRNA(Ile) + 39 L-Leucyl-tRNA(Leu) + 23 L-Lysine-tRNA (Lys) + 13 L-Methionyl-tRNA (Met) + 16 L-Phenylalanyl-tRNA(Phe) + 13 L-Prolyl-tRNA(Pro) + 29 L-Seryl-tRNA(Ser) + 18 L-Threonyl-tRNA(Thr) + 2 L-Tryptophanyl-tRNA(Trp) + 18 L-Valyl-tRNA(Val) + 21 L-Aspartyl-tRNA(Asp) + 29 L-Glutamyl-tRNA(Glu) -> 1382 H+ + 1382 Phosphate + 691 ADP + 691 GDP + 9 tRNA(Tyr) + 11 tRNA(Ala) + 10 tRNA(Arg) + 21 tRNA(Asn) + 5 tRNA(Cys) + 17 tRNA(Gln) + 23 tRNA(Gly) + 7 tRNA(His) + 21 tRNA(Ile) + 39 tRNA(Leu) + 23 tRNA(Lys) + 13 tRNA(Met) + 16 tRNA(Phe) + 13 tRNA(Pro) + 29 tRNA(Ser) + 18 tRNA(Thr) + 2 tRNA(Trp) + 18 tRNA(Val) + 21 tRNA(Asp) + 29 tRNA (Glu) + PAS_chr4_0405_peptide  (cytoplasm)

16092. r_PAS_chr4_0408_peptide_translation
   1358 H2O + 679 ATP + 679 GTP + 17 L-Tyrosyl-tRNA(Tyr) + 17 L-Alanyl-tRNA(Ala) + 15 L-Arginyl-tRNA(Arg) + 15 L-Asparaginyl-tRNA(Asn) + 6 L-Cysteinyl-tRNA(Cys) + 16 L-Glutaminyl-tRNA(Gln) + 21 Glycyl-tRNA(Gly) + 11 L-Histidyl-tRNA(His) + 20 L-Isoleucyl-tRNA(Ile) + 27 L-Leucyl-tRNA(Leu) + 23 L-Lysine-tRNA (Lys) + 7 L-Methionyl-tRNA (Met) + 7 L-Phenylalanyl-tRNA(Phe) + 16 L-Prolyl-tRNA(Pro) + 20 L-Seryl-tRNA(Ser) + 17 L-Threonyl-tRNA(Thr) + 2 L-Tryptophanyl-tRNA(Trp) + 36 L-Valyl-tRNA(Val) + 24 L-Aspartyl-tRNA(Asp) + 22 L-Glutamyl-tRNA(Glu) -> 1358 H+ + 1358 Phosphate + 679 ADP + 679 GDP + 17 tRNA(Tyr) + 17 tRNA(Ala) + 15 tRNA(Arg) + 15 tRNA(Asn) + 6 tRNA(Cys) + 16 tRNA(Gln) + 21 tRNA(Gly) + 11 tRNA(His) + 20 tRNA(Ile) + 27 tRNA(Leu) + 23 tRNA(Lys) + 7 tRNA(Met) + 7 tRNA(Phe) + 16 tRNA(Pro) + 20 tRNA(Ser) + 17 tRNA(Thr) + 2 tRNA(Trp) + 36 tRNA(Val) + 24 tRNA(Asp) + 22 tRNA (Glu) + PAS_chr4_0408_peptide  (cytoplasm)

16093. r_PAS_chr4_0415_peptide_translation
   1886 H2O + 943 ATP + 943 GTP + 21 L-Tyrosyl-tRNA(Tyr) + 41 L-Alanyl-tRNA(Ala) + 21 L-Arginyl-tRNA(Arg) + 19 L-Asparaginyl-tRNA(Asn) + 4 L-Cysteinyl-tRNA(Cys) + 17 L-Glutaminyl-tRNA(Gln) + 35 Glycyl-tRNA(Gly) + 16 L-Histidyl-tRNA(His) + 32 L-Isoleucyl-tRNA(Ile) + 36 L-Leucyl-tRNA(Leu) + 33 L-Lysine-tRNA (Lys) + 14 L-Methionyl-tRNA (Met) + 14 L-Phenylalanyl-tRNA(Phe) + 22 L-Prolyl-tRNA(Pro) + 30 L-Seryl-tRNA(Ser) + 25 L-Threonyl-tRNA(Thr) + 2 L-Tryptophanyl-tRNA(Trp) + 32 L-Valyl-tRNA(Val) + 27 L-Aspartyl-tRNA(Asp) + 30 L-Glutamyl-tRNA(Glu) -> 1886 H+ + 1886 Phosphate + 943 ADP + 943 GDP + 21 tRNA(Tyr) + 41 tRNA(Ala) + 21 tRNA(Arg) + 19 tRNA(Asn) + 4 tRNA(Cys) + 17 tRNA(Gln) + 35 tRNA(Gly) + 16 tRNA(His) + 32 tRNA(Ile) + 36 tRNA(Leu) + 33 tRNA(Lys) + 14 tRNA(Met) + 14 tRNA(Phe) + 22 tRNA(Pro) + 30 tRNA(Ser) + 25 tRNA(Thr) + 2 tRNA(Trp) + 32 tRNA(Val) + 27 tRNA(Asp) + 30 tRNA (Glu) + PAS_chr4_0415_peptide  (cytoplasm)

16094. r_PAS_chr4_0416_peptide_translation
   1658 H2O + 829 ATP + 829 GTP + 13 L-Tyrosyl-tRNA(Tyr) + 36 L-Alanyl-tRNA(Ala) + 17 L-Arginyl-tRNA(Arg) + 12 L-Asparaginyl-tRNA(Asn) + L-Cysteinyl-tRNA(Cys) + 15 L-Glutaminyl-tRNA(Gln) + 24 Glycyl-tRNA(Gly) + 9 L-Histidyl-tRNA(His) + 30 L-Isoleucyl-tRNA(Ile) + 35 L-Leucyl-tRNA(Leu) + 29 L-Lysine-tRNA (Lys) + 8 L-Methionyl-tRNA (Met) + 19 L-Phenylalanyl-tRNA(Phe) + 21 L-Prolyl-tRNA(Pro) + 39 L-Seryl-tRNA(Ser) + 23 L-Threonyl-tRNA(Thr) + 3 L-Tryptophanyl-tRNA(Trp) + 35 L-Valyl-tRNA(Val) + 22 L-Aspartyl-tRNA(Asp) + 23 L-Glutamyl-tRNA(Glu) -> 1658 H+ + 1658 Phosphate + 829 ADP + 829 GDP + 13 tRNA(Tyr) + 36 tRNA(Ala) + 17 tRNA(Arg) + 12 tRNA(Asn) + tRNA(Cys) + 15 tRNA(Gln) + 24 tRNA(Gly) + 9 tRNA(His) + 30 tRNA(Ile) + 35 tRNA(Leu) + 29 tRNA(Lys) + 8 tRNA(Met) + 19 tRNA(Phe) + 21 tRNA(Pro) + 39 tRNA(Ser) + 23 tRNA(Thr) + 3 tRNA(Trp) + 35 tRNA(Val) + 22 tRNA(Asp) + 23 tRNA (Glu) + PAS_chr4_0416_peptide  (cytoplasm)

16095. r_PAS_chr4_0418_peptide_translation
   1370 H2O + 685 ATP + 685 GTP + 16 L-Tyrosyl-tRNA(Tyr) + 30 L-Alanyl-tRNA(Ala) + 17 L-Arginyl-tRNA(Arg) + 11 L-Asparaginyl-tRNA(Asn) + 8 L-Cysteinyl-tRNA(Cys) + 10 L-Glutaminyl-tRNA(Gln) + 29 Glycyl-tRNA(Gly) + 11 L-Histidyl-tRNA(His) + 25 L-Isoleucyl-tRNA(Ile) + 33 L-Leucyl-tRNA(Leu) + 19 L-Lysine-tRNA (Lys) + 7 L-Methionyl-tRNA (Met) + 14 L-Phenylalanyl-tRNA(Phe) + 19 L-Prolyl-tRNA(Pro) + 20 L-Seryl-tRNA(Ser) + 11 L-Threonyl-tRNA(Thr) + 2 L-Tryptophanyl-tRNA(Trp) + 19 L-Valyl-tRNA(Val) + 21 L-Aspartyl-tRNA(Asp) + 20 L-Glutamyl-tRNA(Glu) -> 1370 H+ + 1370 Phosphate + 685 ADP + 685 GDP + 16 tRNA(Tyr) + 30 tRNA(Ala) + 17 tRNA(Arg) + 11 tRNA(Asn) + 8 tRNA(Cys) + 10 tRNA(Gln) + 29 tRNA(Gly) + 11 tRNA(His) + 25 tRNA(Ile) + 33 tRNA(Leu) + 19 tRNA(Lys) + 7 tRNA(Met) + 14 tRNA(Phe) + 19 tRNA(Pro) + 20 tRNA(Ser) + 11 tRNA(Thr) + 2 tRNA(Trp) + 19 tRNA(Val) + 21 tRNA(Asp) + 20 tRNA (Glu) + PAS_chr4_0418_peptide  (cytoplasm)

16096. r_PAS_chr4_0419_peptide_translation
   3278 H2O + 1639 ATP + 1639 GTP + 10 L-Tyrosyl-tRNA(Tyr) + 57 L-Alanyl-tRNA(Ala) + 47 L-Arginyl-tRNA(Arg) + 28 L-Asparaginyl-tRNA(Asn) + 7 L-Cysteinyl-tRNA(Cys) + 18 L-Glutaminyl-tRNA(Gln) + 51 Glycyl-tRNA(Gly) + 9 L-Histidyl-tRNA(His) + 64 L-Isoleucyl-tRNA(Ile) + 78 L-Leucyl-tRNA(Leu) + 71 L-Lysine-tRNA (Lys) + 22 L-Methionyl-tRNA (Met) + 23 L-Phenylalanyl-tRNA(Phe) + 43 L-Prolyl-tRNA(Pro) + 61 L-Seryl-tRNA(Ser) + 48 L-Threonyl-tRNA(Thr) + 5 L-Tryptophanyl-tRNA(Trp) + 41 L-Valyl-tRNA(Val) + 57 L-Aspartyl-tRNA(Asp) + 79 L-Glutamyl-tRNA(Glu) -> 3278 H+ + 3278 Phosphate + 1639 ADP + 1639 GDP + 10 tRNA(Tyr) + 57 tRNA(Ala) + 47 tRNA(Arg) + 28 tRNA(Asn) + 7 tRNA(Cys) + 18 tRNA(Gln) + 51 tRNA(Gly) + 9 tRNA(His) + 64 tRNA(Ile) + 78 tRNA(Leu) + 71 tRNA(Lys) + 22 tRNA(Met) + 23 tRNA(Phe) + 43 tRNA(Pro) + 61 tRNA(Ser) + 48 tRNA(Thr) + 5 tRNA(Trp) + 41 tRNA(Val) + 57 tRNA(Asp) + 79 tRNA (Glu) + PAS_chr4_0419_peptide  (cytoplasm)

16097. r_PAS_chr4_0422_peptide_translation
   326 H2O + 163 ATP + 163 GTP + 4 L-Tyrosyl-tRNA(Tyr) + 3 L-Alanyl-tRNA(Ala) + 2 L-Arginyl-tRNA(Arg) + 4 L-Asparaginyl-tRNA(Asn) + 4 L-Cysteinyl-tRNA(Cys) + 5 L-Glutaminyl-tRNA(Gln) + 4 Glycyl-tRNA(Gly) + 2 L-Histidyl-tRNA(His) + 3 L-Isoleucyl-tRNA(Ile) + 4 L-Leucyl-tRNA(Leu) + 8 L-Lysine-tRNA (Lys) + 2 L-Methionyl-tRNA (Met) + 5 L-Phenylalanyl-tRNA(Phe) + 4 L-Prolyl-tRNA(Pro) + 4 L-Seryl-tRNA(Ser) + 4 L-Threonyl-tRNA(Thr) + 3 L-Tryptophanyl-tRNA(Trp) + 5 L-Valyl-tRNA(Val) + 4 L-Aspartyl-tRNA(Asp) + 7 L-Glutamyl-tRNA(Glu) -> 326 H+ + 326 Phosphate + 163 ADP + 163 GDP + 4 tRNA(Tyr) + 3 tRNA(Ala) + 2 tRNA(Arg) + 4 tRNA(Asn) + 4 tRNA(Cys) + 5 tRNA(Gln) + 4 tRNA(Gly) + 2 tRNA(His) + 3 tRNA(Ile) + 4 tRNA(Leu) + 8 tRNA(Lys) + 2 tRNA(Met) + 5 tRNA(Phe) + 4 tRNA(Pro) + 4 tRNA(Ser) + 4 tRNA(Thr) + 3 tRNA(Trp) + 5 tRNA(Val) + 4 tRNA(Asp) + 7 tRNA (Glu) + PAS_chr4_0422_peptide  (cytoplasm)

16098. r_PAS_chr4_0433_peptide_translation
   1202 H2O + 601 ATP + 601 GTP + 17 L-Tyrosyl-tRNA(Tyr) + 23 L-Alanyl-tRNA(Ala) + 6 L-Arginyl-tRNA(Arg) + 7 L-Asparaginyl-tRNA(Asn) + L-Cysteinyl-tRNA(Cys) + 13 L-Glutaminyl-tRNA(Gln) + 19 Glycyl-tRNA(Gly) + 4 L-Histidyl-tRNA(His) + 20 L-Isoleucyl-tRNA(Ile) + 33 L-Leucyl-tRNA(Leu) + 31 L-Lysine-tRNA (Lys) + 2 L-Methionyl-tRNA (Met) + 9 L-Phenylalanyl-tRNA(Phe) + 12 L-Prolyl-tRNA(Pro) + 16 L-Seryl-tRNA(Ser) + 20 L-Threonyl-tRNA(Thr) + 5 L-Tryptophanyl-tRNA(Trp) + 20 L-Valyl-tRNA(Val) + 14 L-Aspartyl-tRNA(Asp) + 28 L-Glutamyl-tRNA(Glu) -> 1202 H+ + 1202 Phosphate + 601 ADP + 601 GDP + 17 tRNA(Tyr) + 23 tRNA(Ala) + 6 tRNA(Arg) + 7 tRNA(Asn) + tRNA(Cys) + 13 tRNA(Gln) + 19 tRNA(Gly) + 4 tRNA(His) + 20 tRNA(Ile) + 33 tRNA(Leu) + 31 tRNA(Lys) + 2 tRNA(Met) + 9 tRNA(Phe) + 12 tRNA(Pro) + 16 tRNA(Ser) + 20 tRNA(Thr) + 5 tRNA(Trp) + 20 tRNA(Val) + 14 tRNA(Asp) + 28 tRNA (Glu) + PAS_chr4_0433_peptide  (cytoplasm)

16099. r_PAS_chr4_0437_peptide_translation
   1202 H2O + 601 ATP + 601 GTP + 12 L-Tyrosyl-tRNA(Tyr) + 21 L-Alanyl-tRNA(Ala) + 7 L-Arginyl-tRNA(Arg) + 20 L-Asparaginyl-tRNA(Asn) + 5 L-Cysteinyl-tRNA(Cys) + 12 L-Glutaminyl-tRNA(Gln) + 11 Glycyl-tRNA(Gly) + 8 L-Histidyl-tRNA(His) + 18 L-Isoleucyl-tRNA(Ile) + 21 L-Leucyl-tRNA(Leu) + 22 L-Lysine-tRNA (Lys) + 6 L-Methionyl-tRNA (Met) + 20 L-Phenylalanyl-tRNA(Phe) + 11 L-Prolyl-tRNA(Pro) + 23 L-Seryl-tRNA(Ser) + 20 L-Threonyl-tRNA(Thr) + 5 L-Tryptophanyl-tRNA(Trp) + 18 L-Valyl-tRNA(Val) + 21 L-Aspartyl-tRNA(Asp) + 19 L-Glutamyl-tRNA(Glu) -> 1202 H+ + 1202 Phosphate + 601 ADP + 601 GDP + 12 tRNA(Tyr) + 21 tRNA(Ala) + 7 tRNA(Arg) + 20 tRNA(Asn) + 5 tRNA(Cys) + 12 tRNA(Gln) + 11 tRNA(Gly) + 8 tRNA(His) + 18 tRNA(Ile) + 21 tRNA(Leu) + 22 tRNA(Lys) + 6 tRNA(Met) + 20 tRNA(Phe) + 11 tRNA(Pro) + 23 tRNA(Ser) + 20 tRNA(Thr) + 5 tRNA(Trp) + 18 tRNA(Val) + 21 tRNA(Asp) + 19 tRNA (Glu) + PAS_chr4_0437_peptide  (cytoplasm)

16100. r_PAS_chr4_0439_peptide_translation
   2742 H2O + 1371 ATP + 1371 GTP + 36 L-Tyrosyl-tRNA(Tyr) + 58 L-Alanyl-tRNA(Ala) + 15 L-Arginyl-tRNA(Arg) + 24 L-Asparaginyl-tRNA(Asn) + 12 L-Cysteinyl-tRNA(Cys) + 16 L-Glutaminyl-tRNA(Gln) + 54 Glycyl-tRNA(Gly) + 12 L-Histidyl-tRNA(His) + 53 L-Isoleucyl-tRNA(Ile) + 71 L-Leucyl-tRNA(Leu) + 30 L-Lysine-tRNA (Lys) + 25 L-Methionyl-tRNA (Met) + 32 L-Phenylalanyl-tRNA(Phe) + 21 L-Prolyl-tRNA(Pro) + 59 L-Seryl-tRNA(Ser) + 44 L-Threonyl-tRNA(Thr) + 16 L-Tryptophanyl-tRNA(Trp) + 61 L-Valyl-tRNA(Val) + 16 L-Aspartyl-tRNA(Asp) + 30 L-Glutamyl-tRNA(Glu) -> 2742 H+ + 2742 Phosphate + 1371 ADP + 1371 GDP + 36 tRNA(Tyr) + 58 tRNA(Ala) + 15 tRNA(Arg) + 24 tRNA(Asn) + 12 tRNA(Cys) + 16 tRNA(Gln) + 54 tRNA(Gly) + 12 tRNA(His) + 53 tRNA(Ile) + 71 tRNA(Leu) + 30 tRNA(Lys) + 25 tRNA(Met) + 32 tRNA(Phe) + 21 tRNA(Pro) + 59 tRNA(Ser) + 44 tRNA(Thr) + 16 tRNA(Trp) + 61 tRNA(Val) + 16 tRNA(Asp) + 30 tRNA (Glu) + PAS_chr4_0439_peptide  (cytoplasm)

16101. r_PAS_chr4_0449_peptide_translation
   2034 H2O + 1017 ATP + 1017 GTP + 15 L-Tyrosyl-tRNA(Tyr) + 35 L-Alanyl-tRNA(Ala) + 24 L-Arginyl-tRNA(Arg) + 18 L-Asparaginyl-tRNA(Asn) + 6 L-Cysteinyl-tRNA(Cys) + 25 L-Glutaminyl-tRNA(Gln) + 32 Glycyl-tRNA(Gly) + 11 L-Histidyl-tRNA(His) + 33 L-Isoleucyl-tRNA(Ile) + 65 L-Leucyl-tRNA(Leu) + 36 L-Lysine-tRNA (Lys) + 13 L-Methionyl-tRNA (Met) + 30 L-Phenylalanyl-tRNA(Phe) + 23 L-Prolyl-tRNA(Pro) + 45 L-Seryl-tRNA(Ser) + 34 L-Threonyl-tRNA(Thr) + 7 L-Tryptophanyl-tRNA(Trp) + 30 L-Valyl-tRNA(Val) + 10 L-Aspartyl-tRNA(Asp) + 16 L-Glutamyl-tRNA(Glu) -> 2034 H+ + 2034 Phosphate + 1017 ADP + 1017 GDP + 15 tRNA(Tyr) + 35 tRNA(Ala) + 24 tRNA(Arg) + 18 tRNA(Asn) + 6 tRNA(Cys) + 25 tRNA(Gln) + 32 tRNA(Gly) + 11 tRNA(His) + 33 tRNA(Ile) + 65 tRNA(Leu) + 36 tRNA(Lys) + 13 tRNA(Met) + 30 tRNA(Phe) + 23 tRNA(Pro) + 45 tRNA(Ser) + 34 tRNA(Thr) + 7 tRNA(Trp) + 30 tRNA(Val) + 10 tRNA(Asp) + 16 tRNA (Glu) + PAS_chr4_0449_peptide  (cytoplasm)

16102. r_PAS_chr4_0450_peptide_translation
   2582 H2O + 1291 ATP + 1291 GTP + 19 L-Tyrosyl-tRNA(Tyr) + 30 L-Alanyl-tRNA(Ala) + 38 L-Arginyl-tRNA(Arg) + 35 L-Asparaginyl-tRNA(Asn) + 10 L-Cysteinyl-tRNA(Cys) + 17 L-Glutaminyl-tRNA(Gln) + 31 Glycyl-tRNA(Gly) + 12 L-Histidyl-tRNA(His) + 37 L-Isoleucyl-tRNA(Ile) + 58 L-Leucyl-tRNA(Leu) + 69 L-Lysine-tRNA (Lys) + 12 L-Methionyl-tRNA (Met) + 30 L-Phenylalanyl-tRNA(Phe) + 25 L-Prolyl-tRNA(Pro) + 39 L-Seryl-tRNA(Ser) + 25 L-Threonyl-tRNA(Thr) + 7 L-Tryptophanyl-tRNA(Trp) + 41 L-Valyl-tRNA(Val) + 44 L-Aspartyl-tRNA(Asp) + 66 L-Glutamyl-tRNA(Glu) -> 2582 H+ + 2582 Phosphate + 1291 ADP + 1291 GDP + 19 tRNA(Tyr) + 30 tRNA(Ala) + 38 tRNA(Arg) + 35 tRNA(Asn) + 10 tRNA(Cys) + 17 tRNA(Gln) + 31 tRNA(Gly) + 12 tRNA(His) + 37 tRNA(Ile) + 58 tRNA(Leu) + 69 tRNA(Lys) + 12 tRNA(Met) + 30 tRNA(Phe) + 25 tRNA(Pro) + 39 tRNA(Ser) + 25 tRNA(Thr) + 7 tRNA(Trp) + 41 tRNA(Val) + 44 tRNA(Asp) + 66 tRNA (Glu) + PAS_chr4_0450_peptide  (cytoplasm)

16103. r_PAS_chr4_0451_peptide_translation
   2614 H2O + 1307 ATP + 1307 GTP + 22 L-Tyrosyl-tRNA(Tyr) + 37 L-Alanyl-tRNA(Ala) + 29 L-Arginyl-tRNA(Arg) + 21 L-Asparaginyl-tRNA(Asn) + 10 L-Cysteinyl-tRNA(Cys) + 19 L-Glutaminyl-tRNA(Gln) + 31 Glycyl-tRNA(Gly) + 12 L-Histidyl-tRNA(His) + 28 L-Isoleucyl-tRNA(Ile) + 60 L-Leucyl-tRNA(Leu) + 67 L-Lysine-tRNA (Lys) + 9 L-Methionyl-tRNA (Met) + 29 L-Phenylalanyl-tRNA(Phe) + 27 L-Prolyl-tRNA(Pro) + 54 L-Seryl-tRNA(Ser) + 34 L-Threonyl-tRNA(Thr) + 9 L-Tryptophanyl-tRNA(Trp) + 51 L-Valyl-tRNA(Val) + 35 L-Aspartyl-tRNA(Asp) + 69 L-Glutamyl-tRNA(Glu) -> 2614 H+ + 2614 Phosphate + 1307 ADP + 1307 GDP + 22 tRNA(Tyr) + 37 tRNA(Ala) + 29 tRNA(Arg) + 21 tRNA(Asn) + 10 tRNA(Cys) + 19 tRNA(Gln) + 31 tRNA(Gly) + 12 tRNA(His) + 28 tRNA(Ile) + 60 tRNA(Leu) + 67 tRNA(Lys) + 9 tRNA(Met) + 29 tRNA(Phe) + 27 tRNA(Pro) + 54 tRNA(Ser) + 34 tRNA(Thr) + 9 tRNA(Trp) + 51 tRNA(Val) + 35 tRNA(Asp) + 69 tRNA (Glu) + PAS_chr4_0451_peptide  (cytoplasm)

16104. r_PAS_chr4_0465_peptide_translation
   1962 H2O + 981 ATP + 981 GTP + 27 L-Tyrosyl-tRNA(Tyr) + 27 L-Alanyl-tRNA(Ala) + 22 L-Arginyl-tRNA(Arg) + 21 L-Asparaginyl-tRNA(Asn) + 5 L-Cysteinyl-tRNA(Cys) + 20 L-Glutaminyl-tRNA(Gln) + 37 Glycyl-tRNA(Gly) + 10 L-Histidyl-tRNA(His) + 26 L-Isoleucyl-tRNA(Ile) + 49 L-Leucyl-tRNA(Leu) + 34 L-Lysine-tRNA (Lys) + 10 L-Methionyl-tRNA (Met) + 32 L-Phenylalanyl-tRNA(Phe) + 14 L-Prolyl-tRNA(Pro) + 33 L-Seryl-tRNA(Ser) + 27 L-Threonyl-tRNA(Thr) + 12 L-Tryptophanyl-tRNA(Trp) + 26 L-Valyl-tRNA(Val) + 33 L-Aspartyl-tRNA(Asp) + 25 L-Glutamyl-tRNA(Glu) -> 1962 H+ + 1962 Phosphate + 981 ADP + 981 GDP + 27 tRNA(Tyr) + 27 tRNA(Ala) + 22 tRNA(Arg) + 21 tRNA(Asn) + 5 tRNA(Cys) + 20 tRNA(Gln) + 37 tRNA(Gly) + 10 tRNA(His) + 26 tRNA(Ile) + 49 tRNA(Leu) + 34 tRNA(Lys) + 10 tRNA(Met) + 32 tRNA(Phe) + 14 tRNA(Pro) + 33 tRNA(Ser) + 27 tRNA(Thr) + 12 tRNA(Trp) + 26 tRNA(Val) + 33 tRNA(Asp) + 25 tRNA (Glu) + PAS_chr4_0465_peptide  (cytoplasm)

16105. r_PAS_chr4_0470_peptide_translation
   2082 H2O + 1041 ATP + 1041 GTP + 10 L-Tyrosyl-tRNA(Tyr) + 45 L-Alanyl-tRNA(Ala) + 15 L-Arginyl-tRNA(Arg) + 25 L-Asparaginyl-tRNA(Asn) + 7 L-Cysteinyl-tRNA(Cys) + 21 L-Glutaminyl-tRNA(Gln) + 37 Glycyl-tRNA(Gly) + 8 L-Histidyl-tRNA(His) + 37 L-Isoleucyl-tRNA(Ile) + 36 L-Leucyl-tRNA(Leu) + 37 L-Lysine-tRNA (Lys) + 9 L-Methionyl-tRNA (Met) + 26 L-Phenylalanyl-tRNA(Phe) + 32 L-Prolyl-tRNA(Pro) + 36 L-Seryl-tRNA(Ser) + 35 L-Threonyl-tRNA(Thr) + 5 L-Tryptophanyl-tRNA(Trp) + 46 L-Valyl-tRNA(Val) + 22 L-Aspartyl-tRNA(Asp) + 31 L-Glutamyl-tRNA(Glu) -> 2082 H+ + 2082 Phosphate + 1041 ADP + 1041 GDP + 10 tRNA(Tyr) + 45 tRNA(Ala) + 15 tRNA(Arg) + 25 tRNA(Asn) + 7 tRNA(Cys) + 21 tRNA(Gln) + 37 tRNA(Gly) + 8 tRNA(His) + 37 tRNA(Ile) + 36 tRNA(Leu) + 37 tRNA(Lys) + 9 tRNA(Met) + 26 tRNA(Phe) + 32 tRNA(Pro) + 36 tRNA(Ser) + 35 tRNA(Thr) + 5 tRNA(Trp) + 46 tRNA(Val) + 22 tRNA(Asp) + 31 tRNA (Glu) + PAS_chr4_0470_peptide  (cytoplasm)

16106. r_PAS_chr4_0471_peptide_translation
   2018 H2O + 1009 ATP + 1009 GTP + 17 L-Tyrosyl-tRNA(Tyr) + 16 L-Alanyl-tRNA(Ala) + 22 L-Arginyl-tRNA(Arg) + 18 L-Asparaginyl-tRNA(Asn) + 8 L-Cysteinyl-tRNA(Cys) + 14 L-Glutaminyl-tRNA(Gln) + 30 Glycyl-tRNA(Gly) + 11 L-Histidyl-tRNA(His) + 34 L-Isoleucyl-tRNA(Ile) + 49 L-Leucyl-tRNA(Leu) + 31 L-Lysine-tRNA (Lys) + 12 L-Methionyl-tRNA (Met) + 24 L-Phenylalanyl-tRNA(Phe) + 28 L-Prolyl-tRNA(Pro) + 46 L-Seryl-tRNA(Ser) + 34 L-Threonyl-tRNA(Thr) + 8 L-Tryptophanyl-tRNA(Trp) + 38 L-Valyl-tRNA(Val) + 44 L-Aspartyl-tRNA(Asp) + 20 L-Glutamyl-tRNA(Glu) -> 2018 H+ + 2018 Phosphate + 1009 ADP + 1009 GDP + 17 tRNA(Tyr) + 16 tRNA(Ala) + 22 tRNA(Arg) + 18 tRNA(Asn) + 8 tRNA(Cys) + 14 tRNA(Gln) + 30 tRNA(Gly) + 11 tRNA(His) + 34 tRNA(Ile) + 49 tRNA(Leu) + 31 tRNA(Lys) + 12 tRNA(Met) + 24 tRNA(Phe) + 28 tRNA(Pro) + 46 tRNA(Ser) + 34 tRNA(Thr) + 8 tRNA(Trp) + 38 tRNA(Val) + 44 tRNA(Asp) + 20 tRNA (Glu) + PAS_chr4_0471_peptide  (cytoplasm)

16107. r_PAS_chr4_0477_peptide_translation
   970 H2O + 485 ATP + 485 GTP + 7 L-Tyrosyl-tRNA(Tyr) + 15 L-Alanyl-tRNA(Ala) + 11 L-Arginyl-tRNA(Arg) + 14 L-Asparaginyl-tRNA(Asn) + 2 L-Cysteinyl-tRNA(Cys) + 7 L-Glutaminyl-tRNA(Gln) + 16 Glycyl-tRNA(Gly) + 5 L-Histidyl-tRNA(His) + 21 L-Isoleucyl-tRNA(Ile) + 27 L-Leucyl-tRNA(Leu) + 21 L-Lysine-tRNA (Lys) + 9 L-Methionyl-tRNA (Met) + 7 L-Phenylalanyl-tRNA(Phe) + 9 L-Prolyl-tRNA(Pro) + 17 L-Seryl-tRNA(Ser) + 9 L-Threonyl-tRNA(Thr) + 4 L-Tryptophanyl-tRNA(Trp) + 14 L-Valyl-tRNA(Val) + 12 L-Aspartyl-tRNA(Asp) + 15 L-Glutamyl-tRNA(Glu) -> 970 H+ + 970 Phosphate + 485 ADP + 485 GDP + 7 tRNA(Tyr) + 15 tRNA(Ala) + 11 tRNA(Arg) + 14 tRNA(Asn) + 2 tRNA(Cys) + 7 tRNA(Gln) + 16 tRNA(Gly) + 5 tRNA(His) + 21 tRNA(Ile) + 27 tRNA(Leu) + 21 tRNA(Lys) + 9 tRNA(Met) + 7 tRNA(Phe) + 9 tRNA(Pro) + 17 tRNA(Ser) + 9 tRNA(Thr) + 4 tRNA(Trp) + 14 tRNA(Val) + 12 tRNA(Asp) + 15 tRNA (Glu) + PAS_chr4_0477_peptide  (cytoplasm)

16108. r_PAS_chr4_0478_peptide_translation
   3874 H2O + 1937 ATP + 1937 GTP + 34 L-Tyrosyl-tRNA(Tyr) + 22 L-Alanyl-tRNA(Ala) + 40 L-Arginyl-tRNA(Arg) + 74 L-Asparaginyl-tRNA(Asn) + 11 L-Cysteinyl-tRNA(Cys) + 41 L-Glutaminyl-tRNA(Gln) + 31 Glycyl-tRNA(Gly) + 21 L-Histidyl-tRNA(His) + 77 L-Isoleucyl-tRNA(Ile) + 115 L-Leucyl-tRNA(Leu) + 77 L-Lysine-tRNA (Lys) + 21 L-Methionyl-tRNA (Met) + 55 L-Phenylalanyl-tRNA(Phe) + 40 L-Prolyl-tRNA(Pro) + 78 L-Seryl-tRNA(Ser) + 45 L-Threonyl-tRNA(Thr) + 7 L-Tryptophanyl-tRNA(Trp) + 50 L-Valyl-tRNA(Val) + 60 L-Aspartyl-tRNA(Asp) + 69 L-Glutamyl-tRNA(Glu) -> 3874 H+ + 3874 Phosphate + 1937 ADP + 1937 GDP + 34 tRNA(Tyr) + 22 tRNA(Ala) + 40 tRNA(Arg) + 74 tRNA(Asn) + 11 tRNA(Cys) + 41 tRNA(Gln) + 31 tRNA(Gly) + 21 tRNA(His) + 77 tRNA(Ile) + 115 tRNA(Leu) + 77 tRNA(Lys) + 21 tRNA(Met) + 55 tRNA(Phe) + 40 tRNA(Pro) + 78 tRNA(Ser) + 45 tRNA(Thr) + 7 tRNA(Trp) + 50 tRNA(Val) + 60 tRNA(Asp) + 69 tRNA (Glu) + PAS_chr4_0478_peptide  (cytoplasm)

16109. r_PAS_chr4_0488_peptide_translation
   1142 H2O + 571 ATP + 571 GTP + 17 L-Tyrosyl-tRNA(Tyr) + 21 L-Alanyl-tRNA(Ala) + 6 L-Arginyl-tRNA(Arg) + 12 L-Asparaginyl-tRNA(Asn) + 6 L-Cysteinyl-tRNA(Cys) + 11 L-Glutaminyl-tRNA(Gln) + 28 Glycyl-tRNA(Gly) + 3 L-Histidyl-tRNA(His) + 20 L-Isoleucyl-tRNA(Ile) + 30 L-Leucyl-tRNA(Leu) + 21 L-Lysine-tRNA (Lys) + 7 L-Methionyl-tRNA (Met) + 14 L-Phenylalanyl-tRNA(Phe) + 14 L-Prolyl-tRNA(Pro) + 19 L-Seryl-tRNA(Ser) + 20 L-Threonyl-tRNA(Thr) + 4 L-Tryptophanyl-tRNA(Trp) + 15 L-Valyl-tRNA(Val) + 10 L-Aspartyl-tRNA(Asp) + 7 L-Glutamyl-tRNA(Glu) -> 1142 H+ + 1142 Phosphate + 571 ADP + 571 GDP + 17 tRNA(Tyr) + 21 tRNA(Ala) + 6 tRNA(Arg) + 12 tRNA(Asn) + 6 tRNA(Cys) + 11 tRNA(Gln) + 28 tRNA(Gly) + 3 tRNA(His) + 20 tRNA(Ile) + 30 tRNA(Leu) + 21 tRNA(Lys) + 7 tRNA(Met) + 14 tRNA(Phe) + 14 tRNA(Pro) + 19 tRNA(Ser) + 20 tRNA(Thr) + 4 tRNA(Trp) + 15 tRNA(Val) + 10 tRNA(Asp) + 7 tRNA (Glu) + PAS_chr4_0488_peptide  (cytoplasm)

16110. r_PAS_chr4_0508_peptide_translation
   2602 H2O + 1301 ATP + 1301 GTP + 37 L-Tyrosyl-tRNA(Tyr) + 40 L-Alanyl-tRNA(Ala) + 24 L-Arginyl-tRNA(Arg) + 47 L-Asparaginyl-tRNA(Asn) + 6 L-Cysteinyl-tRNA(Cys) + 25 L-Glutaminyl-tRNA(Gln) + 44 Glycyl-tRNA(Gly) + 20 L-Histidyl-tRNA(His) + 34 L-Isoleucyl-tRNA(Ile) + 46 L-Leucyl-tRNA(Leu) + 13 L-Lysine-tRNA (Lys) + 16 L-Methionyl-tRNA (Met) + 27 L-Phenylalanyl-tRNA(Phe) + 41 L-Prolyl-tRNA(Pro) + 63 L-Seryl-tRNA(Ser) + 44 L-Threonyl-tRNA(Thr) + 15 L-Tryptophanyl-tRNA(Trp) + 26 L-Valyl-tRNA(Val) + 48 L-Aspartyl-tRNA(Asp) + 34 L-Glutamyl-tRNA(Glu) -> 2602 H+ + 2602 Phosphate + 1301 ADP + 1301 GDP + 37 tRNA(Tyr) + 40 tRNA(Ala) + 24 tRNA(Arg) + 47 tRNA(Asn) + 6 tRNA(Cys) + 25 tRNA(Gln) + 44 tRNA(Gly) + 20 tRNA(His) + 34 tRNA(Ile) + 46 tRNA(Leu) + 13 tRNA(Lys) + 16 tRNA(Met) + 27 tRNA(Phe) + 41 tRNA(Pro) + 63 tRNA(Ser) + 44 tRNA(Thr) + 15 tRNA(Trp) + 26 tRNA(Val) + 48 tRNA(Asp) + 34 tRNA (Glu) + PAS_chr4_0508_peptide  (cytoplasm)

16111. r_PAS_chr4_0511_peptide_translation
   1758 H2O + 879 ATP + 879 GTP + 10 L-Tyrosyl-tRNA(Tyr) + 48 L-Alanyl-tRNA(Ala) + 17 L-Arginyl-tRNA(Arg) + 25 L-Asparaginyl-tRNA(Asn) + 6 L-Cysteinyl-tRNA(Cys) + 15 L-Glutaminyl-tRNA(Gln) + 50 Glycyl-tRNA(Gly) + 9 L-Histidyl-tRNA(His) + 27 L-Isoleucyl-tRNA(Ile) + 35 L-Leucyl-tRNA(Leu) + 19 L-Lysine-tRNA (Lys) + 9 L-Methionyl-tRNA (Met) + 21 L-Phenylalanyl-tRNA(Phe) + 19 L-Prolyl-tRNA(Pro) + 37 L-Seryl-tRNA(Ser) + 22 L-Threonyl-tRNA(Thr) + 4 L-Tryptophanyl-tRNA(Trp) + 23 L-Valyl-tRNA(Val) + 22 L-Aspartyl-tRNA(Asp) + 21 L-Glutamyl-tRNA(Glu) -> 1758 H+ + 1758 Phosphate + 879 ADP + 879 GDP + 10 tRNA(Tyr) + 48 tRNA(Ala) + 17 tRNA(Arg) + 25 tRNA(Asn) + 6 tRNA(Cys) + 15 tRNA(Gln) + 50 tRNA(Gly) + 9 tRNA(His) + 27 tRNA(Ile) + 35 tRNA(Leu) + 19 tRNA(Lys) + 9 tRNA(Met) + 21 tRNA(Phe) + 19 tRNA(Pro) + 37 tRNA(Ser) + 22 tRNA(Thr) + 4 tRNA(Trp) + 23 tRNA(Val) + 22 tRNA(Asp) + 21 tRNA (Glu) + PAS_chr4_0511_peptide  (cytoplasm)

16112. r_PAS_chr4_0514_peptide_translation
   2082 H2O + 1041 ATP + 1041 GTP + 22 L-Tyrosyl-tRNA(Tyr) + 52 L-Alanyl-tRNA(Ala) + 15 L-Arginyl-tRNA(Arg) + 22 L-Asparaginyl-tRNA(Asn) + 13 L-Cysteinyl-tRNA(Cys) + 9 L-Glutaminyl-tRNA(Gln) + 50 Glycyl-tRNA(Gly) + 6 L-Histidyl-tRNA(His) + 35 L-Isoleucyl-tRNA(Ile) + 42 L-Leucyl-tRNA(Leu) + 17 L-Lysine-tRNA (Lys) + 20 L-Methionyl-tRNA (Met) + 45 L-Phenylalanyl-tRNA(Phe) + 14 L-Prolyl-tRNA(Pro) + 34 L-Seryl-tRNA(Ser) + 32 L-Threonyl-tRNA(Thr) + 15 L-Tryptophanyl-tRNA(Trp) + 41 L-Valyl-tRNA(Val) + 17 L-Aspartyl-tRNA(Asp) + 19 L-Glutamyl-tRNA(Glu) -> 2082 H+ + 2082 Phosphate + 1041 ADP + 1041 GDP + 22 tRNA(Tyr) + 52 tRNA(Ala) + 15 tRNA(Arg) + 22 tRNA(Asn) + 13 tRNA(Cys) + 9 tRNA(Gln) + 50 tRNA(Gly) + 6 tRNA(His) + 35 tRNA(Ile) + 42 tRNA(Leu) + 17 tRNA(Lys) + 20 tRNA(Met) + 45 tRNA(Phe) + 14 tRNA(Pro) + 34 tRNA(Ser) + 32 tRNA(Thr) + 15 tRNA(Trp) + 41 tRNA(Val) + 17 tRNA(Asp) + 19 tRNA (Glu) + PAS_chr4_0514_peptide  (cytoplasm)

16113. r_PAS_chr4_0522_peptide_translation
   1622 H2O + 811 ATP + 811 GTP + 17 L-Tyrosyl-tRNA(Tyr) + 31 L-Alanyl-tRNA(Ala) + 11 L-Arginyl-tRNA(Arg) + 19 L-Asparaginyl-tRNA(Asn) + 3 L-Cysteinyl-tRNA(Cys) + 17 L-Glutaminyl-tRNA(Gln) + 23 Glycyl-tRNA(Gly) + 7 L-Histidyl-tRNA(His) + 19 L-Isoleucyl-tRNA(Ile) + 40 L-Leucyl-tRNA(Leu) + 42 L-Lysine-tRNA (Lys) + 9 L-Methionyl-tRNA (Met) + 15 L-Phenylalanyl-tRNA(Phe) + 27 L-Prolyl-tRNA(Pro) + 22 L-Seryl-tRNA(Ser) + 17 L-Threonyl-tRNA(Thr) + L-Tryptophanyl-tRNA(Trp) + 31 L-Valyl-tRNA(Val) + 20 L-Aspartyl-tRNA(Asp) + 34 L-Glutamyl-tRNA(Glu) -> 1622 H+ + 1622 Phosphate + 811 ADP + 811 GDP + 17 tRNA(Tyr) + 31 tRNA(Ala) + 11 tRNA(Arg) + 19 tRNA(Asn) + 3 tRNA(Cys) + 17 tRNA(Gln) + 23 tRNA(Gly) + 7 tRNA(His) + 19 tRNA(Ile) + 40 tRNA(Leu) + 42 tRNA(Lys) + 9 tRNA(Met) + 15 tRNA(Phe) + 27 tRNA(Pro) + 22 tRNA(Ser) + 17 tRNA(Thr) + tRNA(Trp) + 31 tRNA(Val) + 20 tRNA(Asp) + 34 tRNA (Glu) + PAS_chr4_0522_peptide  (cytoplasm)

16114. r_PAS_chr4_0535_peptide_translation
   494 H2O + 247 ATP + 247 GTP + 6 L-Tyrosyl-tRNA(Tyr) + 5 L-Alanyl-tRNA(Ala) + 10 L-Arginyl-tRNA(Arg) + 8 L-Asparaginyl-tRNA(Asn) + L-Cysteinyl-tRNA(Cys) + 12 L-Glutaminyl-tRNA(Gln) + 3 Glycyl-tRNA(Gly) + 3 L-Histidyl-tRNA(His) + 4 L-Isoleucyl-tRNA(Ile) + 10 L-Leucyl-tRNA(Leu) + 10 L-Lysine-tRNA (Lys) + 6 L-Methionyl-tRNA (Met) + 9 L-Phenylalanyl-tRNA(Phe) + 3 L-Prolyl-tRNA(Pro) + 5 L-Seryl-tRNA(Ser) + 7 L-Threonyl-tRNA(Thr) + L-Tryptophanyl-tRNA(Trp) + 9 L-Valyl-tRNA(Val) + 5 L-Aspartyl-tRNA(Asp) + 6 L-Glutamyl-tRNA(Glu) -> 494 H+ + 494 Phosphate + 247 ADP + 247 GDP + 6 tRNA(Tyr) + 5 tRNA(Ala) + 10 tRNA(Arg) + 8 tRNA(Asn) + tRNA(Cys) + 12 tRNA(Gln) + 3 tRNA(Gly) + 3 tRNA(His) + 4 tRNA(Ile) + 10 tRNA(Leu) + 10 tRNA(Lys) + 6 tRNA(Met) + 9 tRNA(Phe) + 3 tRNA(Pro) + 5 tRNA(Ser) + 7 tRNA(Thr) + tRNA(Trp) + 9 tRNA(Val) + 5 tRNA(Asp) + 6 tRNA (Glu) + PAS_chr4_0535_peptide  (cytoplasm)

16115. r_PAS_chr4_0544_peptide_translation
   2114 H2O + 1057 ATP + 1057 GTP + 24 L-Tyrosyl-tRNA(Tyr) + 25 L-Alanyl-tRNA(Ala) + 19 L-Arginyl-tRNA(Arg) + 27 L-Asparaginyl-tRNA(Asn) + 4 L-Cysteinyl-tRNA(Cys) + 15 L-Glutaminyl-tRNA(Gln) + 30 Glycyl-tRNA(Gly) + 11 L-Histidyl-tRNA(His) + 47 L-Isoleucyl-tRNA(Ile) + 75 L-Leucyl-tRNA(Leu) + 26 L-Lysine-tRNA (Lys) + 9 L-Methionyl-tRNA (Met) + 43 L-Phenylalanyl-tRNA(Phe) + 19 L-Prolyl-tRNA(Pro) + 44 L-Seryl-tRNA(Ser) + 21 L-Threonyl-tRNA(Thr) + 10 L-Tryptophanyl-tRNA(Trp) + 39 L-Valyl-tRNA(Val) + 24 L-Aspartyl-tRNA(Asp) + 16 L-Glutamyl-tRNA(Glu) -> 2114 H+ + 2114 Phosphate + 1057 ADP + 1057 GDP + 24 tRNA(Tyr) + 25 tRNA(Ala) + 19 tRNA(Arg) + 27 tRNA(Asn) + 4 tRNA(Cys) + 15 tRNA(Gln) + 30 tRNA(Gly) + 11 tRNA(His) + 47 tRNA(Ile) + 75 tRNA(Leu) + 26 tRNA(Lys) + 9 tRNA(Met) + 43 tRNA(Phe) + 19 tRNA(Pro) + 44 tRNA(Ser) + 21 tRNA(Thr) + 10 tRNA(Trp) + 39 tRNA(Val) + 24 tRNA(Asp) + 16 tRNA (Glu) + PAS_chr4_0544_peptide  (cytoplasm)

16116. r_PAS_chr4_0550_peptide_translation
   1318 H2O + 659 ATP + 659 GTP + 9 L-Tyrosyl-tRNA(Tyr) + 23 L-Alanyl-tRNA(Ala) + 16 L-Arginyl-tRNA(Arg) + 18 L-Asparaginyl-tRNA(Asn) + 3 L-Cysteinyl-tRNA(Cys) + 4 L-Glutaminyl-tRNA(Gln) + 23 Glycyl-tRNA(Gly) + 5 L-Histidyl-tRNA(His) + 28 L-Isoleucyl-tRNA(Ile) + 34 L-Leucyl-tRNA(Leu) + 23 L-Lysine-tRNA (Lys) + 3 L-Methionyl-tRNA (Met) + 12 L-Phenylalanyl-tRNA(Phe) + 18 L-Prolyl-tRNA(Pro) + 25 L-Seryl-tRNA(Ser) + 15 L-Threonyl-tRNA(Thr) + 2 L-Tryptophanyl-tRNA(Trp) + 23 L-Valyl-tRNA(Val) + 18 L-Aspartyl-tRNA(Asp) + 27 L-Glutamyl-tRNA(Glu) -> 1318 H+ + 1318 Phosphate + 659 ADP + 659 GDP + 9 tRNA(Tyr) + 23 tRNA(Ala) + 16 tRNA(Arg) + 18 tRNA(Asn) + 3 tRNA(Cys) + 4 tRNA(Gln) + 23 tRNA(Gly) + 5 tRNA(His) + 28 tRNA(Ile) + 34 tRNA(Leu) + 23 tRNA(Lys) + 3 tRNA(Met) + 12 tRNA(Phe) + 18 tRNA(Pro) + 25 tRNA(Ser) + 15 tRNA(Thr) + 2 tRNA(Trp) + 23 tRNA(Val) + 18 tRNA(Asp) + 27 tRNA (Glu) + PAS_chr4_0550_peptide  (cytoplasm)

16117. r_PAS_chr4_0576_peptide_translation
   1438 H2O + 719 ATP + 719 GTP + 12 L-Tyrosyl-tRNA(Tyr) + 25 L-Alanyl-tRNA(Ala) + 11 L-Arginyl-tRNA(Arg) + 11 L-Asparaginyl-tRNA(Asn) + 12 L-Cysteinyl-tRNA(Cys) + 5 L-Glutaminyl-tRNA(Gln) + 40 Glycyl-tRNA(Gly) + 13 L-Histidyl-tRNA(His) + 22 L-Isoleucyl-tRNA(Ile) + 23 L-Leucyl-tRNA(Leu) + 28 L-Lysine-tRNA (Lys) + 7 L-Methionyl-tRNA (Met) + 16 L-Phenylalanyl-tRNA(Phe) + 17 L-Prolyl-tRNA(Pro) + 17 L-Seryl-tRNA(Ser) + 22 L-Threonyl-tRNA(Thr) + 9 L-Tryptophanyl-tRNA(Trp) + 24 L-Valyl-tRNA(Val) + 24 L-Aspartyl-tRNA(Asp) + 21 L-Glutamyl-tRNA(Glu) -> 1438 H+ + 1438 Phosphate + 719 ADP + 719 GDP + 12 tRNA(Tyr) + 25 tRNA(Ala) + 11 tRNA(Arg) + 11 tRNA(Asn) + 12 tRNA(Cys) + 5 tRNA(Gln) + 40 tRNA(Gly) + 13 tRNA(His) + 22 tRNA(Ile) + 23 tRNA(Leu) + 28 tRNA(Lys) + 7 tRNA(Met) + 16 tRNA(Phe) + 17 tRNA(Pro) + 17 tRNA(Ser) + 22 tRNA(Thr) + 9 tRNA(Trp) + 24 tRNA(Val) + 24 tRNA(Asp) + 21 tRNA (Glu) + PAS_chr4_0576_peptide  (cytoplasm)

16118. r_PAS_chr4_0578_peptide_translation
   1210 H2O + 605 ATP + 605 GTP + 3 L-Tyrosyl-tRNA(Tyr) + 14 L-Alanyl-tRNA(Ala) + 12 L-Arginyl-tRNA(Arg) + 19 L-Asparaginyl-tRNA(Asn) + 8 L-Cysteinyl-tRNA(Cys) + 11 L-Glutaminyl-tRNA(Gln) + 21 Glycyl-tRNA(Gly) + 8 L-Histidyl-tRNA(His) + 20 L-Isoleucyl-tRNA(Ile) + 26 L-Leucyl-tRNA(Leu) + 16 L-Lysine-tRNA (Lys) + 6 L-Methionyl-tRNA (Met) + 8 L-Phenylalanyl-tRNA(Phe) + 19 L-Prolyl-tRNA(Pro) + 25 L-Seryl-tRNA(Ser) + 15 L-Threonyl-tRNA(Thr) + 3 L-Tryptophanyl-tRNA(Trp) + 27 L-Valyl-tRNA(Val) + 19 L-Aspartyl-tRNA(Asp) + 22 L-Glutamyl-tRNA(Glu) -> 1210 H+ + 1210 Phosphate + 605 ADP + 605 GDP + 3 tRNA(Tyr) + 14 tRNA(Ala) + 12 tRNA(Arg) + 19 tRNA(Asn) + 8 tRNA(Cys) + 11 tRNA(Gln) + 21 tRNA(Gly) + 8 tRNA(His) + 20 tRNA(Ile) + 26 tRNA(Leu) + 16 tRNA(Lys) + 6 tRNA(Met) + 8 tRNA(Phe) + 19 tRNA(Pro) + 25 tRNA(Ser) + 15 tRNA(Thr) + 3 tRNA(Trp) + 27 tRNA(Val) + 19 tRNA(Asp) + 22 tRNA (Glu) + PAS_chr4_0578_peptide  (cytoplasm)

16119. r_PAS_chr4_0579_peptide_translation
   2286 H2O + 1143 ATP + 1143 GTP + 29 L-Tyrosyl-tRNA(Tyr) + 29 L-Alanyl-tRNA(Ala) + 33 L-Arginyl-tRNA(Arg) + 36 L-Asparaginyl-tRNA(Asn) + 4 L-Cysteinyl-tRNA(Cys) + 26 L-Glutaminyl-tRNA(Gln) + 39 Glycyl-tRNA(Gly) + 11 L-Histidyl-tRNA(His) + 45 L-Isoleucyl-tRNA(Ile) + 65 L-Leucyl-tRNA(Leu) + 20 L-Lysine-tRNA (Lys) + 9 L-Methionyl-tRNA (Met) + 26 L-Phenylalanyl-tRNA(Phe) + 23 L-Prolyl-tRNA(Pro) + 46 L-Seryl-tRNA(Ser) + 19 L-Threonyl-tRNA(Thr) + 10 L-Tryptophanyl-tRNA(Trp) + 29 L-Valyl-tRNA(Val) + 46 L-Aspartyl-tRNA(Asp) + 26 L-Glutamyl-tRNA(Glu) -> 2286 H+ + 2286 Phosphate + 1143 ADP + 1143 GDP + 29 tRNA(Tyr) + 29 tRNA(Ala) + 33 tRNA(Arg) + 36 tRNA(Asn) + 4 tRNA(Cys) + 26 tRNA(Gln) + 39 tRNA(Gly) + 11 tRNA(His) + 45 tRNA(Ile) + 65 tRNA(Leu) + 20 tRNA(Lys) + 9 tRNA(Met) + 26 tRNA(Phe) + 23 tRNA(Pro) + 46 tRNA(Ser) + 19 tRNA(Thr) + 10 tRNA(Trp) + 29 tRNA(Val) + 46 tRNA(Asp) + 26 tRNA (Glu) + PAS_chr4_0579_peptide  (cytoplasm)

16120. r_PAS_chr4_0580_peptide_translation
   1466 H2O + 733 ATP + 733 GTP + 7 L-Tyrosyl-tRNA(Tyr) + 29 L-Alanyl-tRNA(Ala) + 14 L-Arginyl-tRNA(Arg) + 15 L-Asparaginyl-tRNA(Asn) + L-Cysteinyl-tRNA(Cys) + 8 L-Glutaminyl-tRNA(Gln) + 30 Glycyl-tRNA(Gly) + 9 L-Histidyl-tRNA(His) + 28 L-Isoleucyl-tRNA(Ile) + 33 L-Leucyl-tRNA(Leu) + 29 L-Lysine-tRNA (Lys) + 9 L-Methionyl-tRNA (Met) + 13 L-Phenylalanyl-tRNA(Phe) + 15 L-Prolyl-tRNA(Pro) + 25 L-Seryl-tRNA(Ser) + 24 L-Threonyl-tRNA(Thr) + 2 L-Tryptophanyl-tRNA(Trp) + 32 L-Valyl-tRNA(Val) + 24 L-Aspartyl-tRNA(Asp) + 19 L-Glutamyl-tRNA(Glu) -> 1466 H+ + 1466 Phosphate + 733 ADP + 733 GDP + 7 tRNA(Tyr) + 29 tRNA(Ala) + 14 tRNA(Arg) + 15 tRNA(Asn) + tRNA(Cys) + 8 tRNA(Gln) + 30 tRNA(Gly) + 9 tRNA(His) + 28 tRNA(Ile) + 33 tRNA(Leu) + 29 tRNA(Lys) + 9 tRNA(Met) + 13 tRNA(Phe) + 15 tRNA(Pro) + 25 tRNA(Ser) + 24 tRNA(Thr) + 2 tRNA(Trp) + 32 tRNA(Val) + 24 tRNA(Asp) + 19 tRNA (Glu) + PAS_chr4_0580_peptide  (cytoplasm)

16121. r_PAS_chr4_0587_peptide_translation
   1994 H2O + 997 ATP + 997 GTP + 19 L-Tyrosyl-tRNA(Tyr) + 51 L-Alanyl-tRNA(Ala) + 25 L-Arginyl-tRNA(Arg) + 17 L-Asparaginyl-tRNA(Asn) + 2 L-Cysteinyl-tRNA(Cys) + 21 L-Glutaminyl-tRNA(Gln) + 35 Glycyl-tRNA(Gly) + 10 L-Histidyl-tRNA(His) + 28 L-Isoleucyl-tRNA(Ile) + 44 L-Leucyl-tRNA(Leu) + 36 L-Lysine-tRNA (Lys) + 11 L-Methionyl-tRNA (Met) + 19 L-Phenylalanyl-tRNA(Phe) + 24 L-Prolyl-tRNA(Pro) + 39 L-Seryl-tRNA(Ser) + 26 L-Threonyl-tRNA(Thr) + 3 L-Tryptophanyl-tRNA(Trp) + 33 L-Valyl-tRNA(Val) + 23 L-Aspartyl-tRNA(Asp) + 32 L-Glutamyl-tRNA(Glu) -> 1994 H+ + 1994 Phosphate + 997 ADP + 997 GDP + 19 tRNA(Tyr) + 51 tRNA(Ala) + 25 tRNA(Arg) + 17 tRNA(Asn) + 2 tRNA(Cys) + 21 tRNA(Gln) + 35 tRNA(Gly) + 10 tRNA(His) + 28 tRNA(Ile) + 44 tRNA(Leu) + 36 tRNA(Lys) + 11 tRNA(Met) + 19 tRNA(Phe) + 24 tRNA(Pro) + 39 tRNA(Ser) + 26 tRNA(Thr) + 3 tRNA(Trp) + 33 tRNA(Val) + 23 tRNA(Asp) + 32 tRNA (Glu) + PAS_chr4_0587_peptide  (cytoplasm)

16122. r_PAS_chr4_0592_peptide_translation
   1322 H2O + 661 ATP + 661 GTP + 13 L-Tyrosyl-tRNA(Tyr) + 38 L-Alanyl-tRNA(Ala) + 13 L-Arginyl-tRNA(Arg) + 16 L-Asparaginyl-tRNA(Asn) + 3 L-Cysteinyl-tRNA(Cys) + 10 L-Glutaminyl-tRNA(Gln) + 20 Glycyl-tRNA(Gly) + 8 L-Histidyl-tRNA(His) + 22 L-Isoleucyl-tRNA(Ile) + 26 L-Leucyl-tRNA(Leu) + 13 L-Lysine-tRNA (Lys) + 12 L-Methionyl-tRNA (Met) + 14 L-Phenylalanyl-tRNA(Phe) + 19 L-Prolyl-tRNA(Pro) + 31 L-Seryl-tRNA(Ser) + 25 L-Threonyl-tRNA(Thr) + 3 L-Tryptophanyl-tRNA(Trp) + 22 L-Valyl-tRNA(Val) + 10 L-Aspartyl-tRNA(Asp) + 12 L-Glutamyl-tRNA(Glu) -> 1322 H+ + 1322 Phosphate + 661 ADP + 661 GDP + 13 tRNA(Tyr) + 38 tRNA(Ala) + 13 tRNA(Arg) + 16 tRNA(Asn) + 3 tRNA(Cys) + 10 tRNA(Gln) + 20 tRNA(Gly) + 8 tRNA(His) + 22 tRNA(Ile) + 26 tRNA(Leu) + 13 tRNA(Lys) + 12 tRNA(Met) + 14 tRNA(Phe) + 19 tRNA(Pro) + 31 tRNA(Ser) + 25 tRNA(Thr) + 3 tRNA(Trp) + 22 tRNA(Val) + 10 tRNA(Asp) + 12 tRNA (Glu) + PAS_chr4_0592_peptide  (cytoplasm)

16123. r_PAS_chr4_0593_peptide_translation
   1390 H2O + 695 ATP + 695 GTP + 9 L-Tyrosyl-tRNA(Tyr) + 28 L-Alanyl-tRNA(Ala) + 18 L-Arginyl-tRNA(Arg) + 15 L-Asparaginyl-tRNA(Asn) + 6 L-Glutaminyl-tRNA(Gln) + 27 Glycyl-tRNA(Gly) + 11 L-Histidyl-tRNA(His) + 24 L-Isoleucyl-tRNA(Ile) + 35 L-Leucyl-tRNA(Leu) + 25 L-Lysine-tRNA (Lys) + 6 L-Methionyl-tRNA (Met) + 10 L-Phenylalanyl-tRNA(Phe) + 16 L-Prolyl-tRNA(Pro) + 16 L-Seryl-tRNA(Ser) + 20 L-Threonyl-tRNA(Thr) + 3 L-Tryptophanyl-tRNA(Trp) + 29 L-Valyl-tRNA(Val) + 25 L-Aspartyl-tRNA(Asp) + 24 L-Glutamyl-tRNA(Glu) -> 1390 H+ + 1390 Phosphate + 695 ADP + 695 GDP + 9 tRNA(Tyr) + 28 tRNA(Ala) + 18 tRNA(Arg) + 15 tRNA(Asn) + 6 tRNA(Gln) + 27 tRNA(Gly) + 11 tRNA(His) + 24 tRNA(Ile) + 35 tRNA(Leu) + 25 tRNA(Lys) + 6 tRNA(Met) + 10 tRNA(Phe) + 16 tRNA(Pro) + 16 tRNA(Ser) + 20 tRNA(Thr) + 3 tRNA(Trp) + 29 tRNA(Val) + 25 tRNA(Asp) + 24 tRNA (Glu) + PAS_chr4_0593_peptide  (cytoplasm)

16124. r_PAS_chr4_0598_peptide_translation
   2290 H2O + 1145 ATP + 1145 GTP + 24 L-Tyrosyl-tRNA(Tyr) + 33 L-Alanyl-tRNA(Ala) + 24 L-Arginyl-tRNA(Arg) + 19 L-Asparaginyl-tRNA(Asn) + 9 L-Cysteinyl-tRNA(Cys) + 14 L-Glutaminyl-tRNA(Gln) + 45 Glycyl-tRNA(Gly) + 18 L-Histidyl-tRNA(His) + 48 L-Isoleucyl-tRNA(Ile) + 55 L-Leucyl-tRNA(Leu) + 38 L-Lysine-tRNA (Lys) + 15 L-Methionyl-tRNA (Met) + 23 L-Phenylalanyl-tRNA(Phe) + 22 L-Prolyl-tRNA(Pro) + 45 L-Seryl-tRNA(Ser) + 25 L-Threonyl-tRNA(Thr) + 6 L-Tryptophanyl-tRNA(Trp) + 39 L-Valyl-tRNA(Val) + 34 L-Aspartyl-tRNA(Asp) + 36 L-Glutamyl-tRNA(Glu) -> 2290 H+ + 2290 Phosphate + 1145 ADP + 1145 GDP + 24 tRNA(Tyr) + 33 tRNA(Ala) + 24 tRNA(Arg) + 19 tRNA(Asn) + 9 tRNA(Cys) + 14 tRNA(Gln) + 45 tRNA(Gly) + 18 tRNA(His) + 48 tRNA(Ile) + 55 tRNA(Leu) + 38 tRNA(Lys) + 15 tRNA(Met) + 23 tRNA(Phe) + 22 tRNA(Pro) + 45 tRNA(Ser) + 25 tRNA(Thr) + 6 tRNA(Trp) + 39 tRNA(Val) + 34 tRNA(Asp) + 36 tRNA (Glu) + PAS_chr4_0598_peptide  (cytoplasm)

16125. r_PAS_chr4_0610_peptide_translation
   1314 H2O + 657 ATP + 657 GTP + 18 L-Tyrosyl-tRNA(Tyr) + 25 L-Alanyl-tRNA(Ala) + 5 L-Arginyl-tRNA(Arg) + 19 L-Asparaginyl-tRNA(Asn) + 2 L-Cysteinyl-tRNA(Cys) + 13 L-Glutaminyl-tRNA(Gln) + 18 Glycyl-tRNA(Gly) + 9 L-Histidyl-tRNA(His) + 32 L-Isoleucyl-tRNA(Ile) + 43 L-Leucyl-tRNA(Leu) + 22 L-Lysine-tRNA (Lys) + 7 L-Methionyl-tRNA (Met) + 19 L-Phenylalanyl-tRNA(Phe) + 9 L-Prolyl-tRNA(Pro) + 20 L-Seryl-tRNA(Ser) + 18 L-Threonyl-tRNA(Thr) + 4 L-Tryptophanyl-tRNA(Trp) + 19 L-Valyl-tRNA(Val) + 9 L-Aspartyl-tRNA(Asp) + 17 L-Glutamyl-tRNA(Glu) -> 1314 H+ + 1314 Phosphate + 657 ADP + 657 GDP + 18 tRNA(Tyr) + 25 tRNA(Ala) + 5 tRNA(Arg) + 19 tRNA(Asn) + 2 tRNA(Cys) + 13 tRNA(Gln) + 18 tRNA(Gly) + 9 tRNA(His) + 32 tRNA(Ile) + 43 tRNA(Leu) + 22 tRNA(Lys) + 7 tRNA(Met) + 19 tRNA(Phe) + 9 tRNA(Pro) + 20 tRNA(Ser) + 18 tRNA(Thr) + 4 tRNA(Trp) + 19 tRNA(Val) + 9 tRNA(Asp) + 17 tRNA (Glu) + PAS_chr4_0610_peptide  (cytoplasm)

16126. r_PAS_chr4_0613_peptide_translation
   1718 H2O + 859 ATP + 859 GTP + 16 L-Tyrosyl-tRNA(Tyr) + 16 L-Alanyl-tRNA(Ala) + 17 L-Arginyl-tRNA(Arg) + 15 L-Asparaginyl-tRNA(Asn) + 8 L-Cysteinyl-tRNA(Cys) + 8 L-Glutaminyl-tRNA(Gln) + 43 Glycyl-tRNA(Gly) + 11 L-Histidyl-tRNA(His) + 29 L-Isoleucyl-tRNA(Ile) + 38 L-Leucyl-tRNA(Leu) + 38 L-Lysine-tRNA (Lys) + 6 L-Methionyl-tRNA (Met) + 17 L-Phenylalanyl-tRNA(Phe) + 16 L-Prolyl-tRNA(Pro) + 21 L-Seryl-tRNA(Ser) + 30 L-Threonyl-tRNA(Thr) + 5 L-Tryptophanyl-tRNA(Trp) + 35 L-Valyl-tRNA(Val) + 25 L-Aspartyl-tRNA(Asp) + 35 L-Glutamyl-tRNA(Glu) -> 1718 H+ + 1718 Phosphate + 859 ADP + 859 GDP + 16 tRNA(Tyr) + 16 tRNA(Ala) + 17 tRNA(Arg) + 15 tRNA(Asn) + 8 tRNA(Cys) + 8 tRNA(Gln) + 43 tRNA(Gly) + 11 tRNA(His) + 29 tRNA(Ile) + 38 tRNA(Leu) + 38 tRNA(Lys) + 6 tRNA(Met) + 17 tRNA(Phe) + 16 tRNA(Pro) + 21 tRNA(Ser) + 30 tRNA(Thr) + 5 tRNA(Trp) + 35 tRNA(Val) + 25 tRNA(Asp) + 35 tRNA (Glu) + PAS_chr4_0613_peptide  (cytoplasm)

16127. r_PAS_chr4_0621_peptide_translation
   3150 H2O + 1575 ATP + 1575 GTP + 47 L-Tyrosyl-tRNA(Tyr) + 45 L-Alanyl-tRNA(Ala) + 33 L-Arginyl-tRNA(Arg) + 59 L-Asparaginyl-tRNA(Asn) + 6 L-Cysteinyl-tRNA(Cys) + 15 L-Glutaminyl-tRNA(Gln) + 46 Glycyl-tRNA(Gly) + 15 L-Histidyl-tRNA(His) + 32 L-Isoleucyl-tRNA(Ile) + 64 L-Leucyl-tRNA(Leu) + 32 L-Lysine-tRNA (Lys) + 11 L-Methionyl-tRNA (Met) + 42 L-Phenylalanyl-tRNA(Phe) + 36 L-Prolyl-tRNA(Pro) + 58 L-Seryl-tRNA(Ser) + 58 L-Threonyl-tRNA(Thr) + 15 L-Tryptophanyl-tRNA(Trp) + 51 L-Valyl-tRNA(Val) + 58 L-Aspartyl-tRNA(Asp) + 64 L-Glutamyl-tRNA(Glu) -> 3150 H+ + 3150 Phosphate + 1575 ADP + 1575 GDP + 47 tRNA(Tyr) + 45 tRNA(Ala) + 33 tRNA(Arg) + 59 tRNA(Asn) + 6 tRNA(Cys) + 15 tRNA(Gln) + 46 tRNA(Gly) + 15 tRNA(His) + 32 tRNA(Ile) + 64 tRNA(Leu) + 32 tRNA(Lys) + 11 tRNA(Met) + 42 tRNA(Phe) + 36 tRNA(Pro) + 58 tRNA(Ser) + 58 tRNA(Thr) + 15 tRNA(Trp) + 51 tRNA(Val) + 58 tRNA(Asp) + 64 tRNA (Glu) + PAS_chr4_0621_peptide  (cytoplasm)